One subsystem of 1496.3077.PATRIC.KEGGprot.bhi (csbl/cdifficile_diet_interactions), a genome-scale metabolic model of an organism or community that the file does not name: 13 reactions and 8 genes.
The model file names no subsystems; reactions are grouped by the subsystem or pathway that their identifiers have in BiGG, VMH, KEGG or MetaCyc, so a group may be only a fragment of its pathway.
Identifiers like cdc:CD196_1436 are KEGG genes, often of other species, which seem to stand in for this genome's matching genes.

- (2S)-2-hydroxy-2-methyl-3-oxobutanoate ⇌ 2-Oxo-3-hydroxyisovalerate in the cytosol. (S)-2-Acetolactate methylmutase (EC 1.1.1.86, 5.4.99.3), encoded by cdc:CD196_1436.
- NADP + 2,3-Dihydroxy-isovalerate ⇌ NADPH + H+ + 2-Oxo-3-hydroxyisovalerate in the cytosol. (R)-2,3-Dihydroxy-3-methylbutanoate:NADP+ oxidoreductase (EC 1.1.1.86), encoded by cdc:CD196_1436.
- 2,3-Dihydroxy-3-methylvalerate + NADP ⇌ NADPH + H+ + (R)-3-Hydroxy-3-methyl-2-oxopentanoate in the cytosol. (R)-2,3-Dihydroxy-3-methylpentanoate:NADP+ oxidoreductase (EC 1.1.1.86), encoded by cdc:CD196_1436.
- 2-Aceto-2-hydroxybutanoate ⇌ (R)-3-Hydroxy-3-methyl-2-oxopentanoate in the cytosol. (S)-2-Aceto-2-hydroxybutanoate:NADP+ oxidoreductase (isomerizing) (EC 1.1.1.86, 5.4.99.3), encoded by cdc:CD196_1436.
- 3-Methyl-2-oxobutanoate + H2O + Acetyl-CoA → 2-Isopropylmalate + CoA + H+ in the cytosol. 2-Isopropylmalate Synthase (EC 2.3.3.13, 4.1.3.12), encoded by cdy:F3K33_10860 or cdc:CD196_0862.
- 2-Isopropylmalate ⇌ H2O + 2-Isopropylmaleate in the cytosol. Isopropylmalate Isomerase (EC 4.2.1.33), encoded by cdf:CD630_09910 or cdf:CD630_09900.
- 3-Isopropylmalate ⇌ 2-Isopropylmaleate + H2O in the cytosol. Isopropylmalate Isomerase (EC 4.2.1.33), encoded by cdf:CD630_09910 or cdf:CD630_09900.
- D-Citramalate ⇌ H2O + Citraconate in the cytosol. (R)-2-Methylmalate Hydro-Lyase (EC 4.2.1.35), encoded by cdf:CD630_09910 or cdf:CD630_09900.
- Citraconate + H2O ⇌ D-erythro-3-Methylmalate in the cytosol. 2-methylmaleate hydratase, encoded by cdf:CD630_09910 or cdf:CD630_09900.
- NAD + D-erythro-3-Methylmalate → NADH + CO2 + 2-Oxobutyrate in the cytosol. (2R,3S)-3-methylmalate:NAD+ oxidoreductase (EC 1.1.1.85), encoded by cdf:CD630_09920.
- Pyruvate + H+ + 2-Oxobutyrate ⇌ CO2 + 2-Aceto-2-hydroxybutanoate in the cytosol. Acetolactate Synthase (EC 2.2.1.6), encoded by cdf:CD630_15660.
- 2,3-Dihydroxy-3-methylvalerate → 3MOP + H2O in the cytosol. Dihydroxy-Acid Dehydratase (EC 4.2.1.9), encoded by cdc:CD196_1884.
- NAD + 3-Isopropylmalate ⇌ 2-isopropyl-3-oxosuccinate + NADH + H+ in the cytosol. (2R,3S)-3-isopropylmalate:NAD+ oxidoreductase (EC 1.1.1.85), encoded by cdf:CD630_09920.

Subsystem: Valine, leucine and isoleucine biosynthesis